Biotin metabolism in an organism or community that the file does not name
Subsystem of Cutibacterium_4 (cgj-tang/MAMBO_MCMC_run), a genome-scale metabolic model of an organism or community that the file does not name. It holds 3 reactions and 3 genes.
The model file names no subsystems; reactions are grouped by the subsystem or pathway that their identifiers have in BiGG, VMH, KEGG or MetaCyc, so a group may be only a fragment of its pathway.

1. Biotin:CoA ligase (AMP-forming) (rxn00792_c0), EC 6.2.1.11, 6.3.4.10, 6.3.4.11
   PPi + Biotinyl-5-AMP → ATP + H+ + BIOT  (cytosol_0)
   Genes: kb|g.2938.peg.418

2. S-Adenosyl-L-methionine:8-amino-7-oxononanoate aminotransferase (rxn02312_c0), EC 2.6.1.62
   S-Adenosyl-L-methionine + 8-Amino-7-oxononanoate ⇌ 7-8-Diaminononanoate + S-Adenosyl-4-methylthio-2-oxobutanoate  (cytosol_0)
   Genes: kb|g.2938.peg.1057

3. 7,8-Diaminononanoate:carbon-dioxide cyclo-ligase (rxn02277_c0), EC 6.3.3.3
   ATP + CO2 + 7-8-Diaminononanoate → ADP + Phosphate + 3 H+ + Dethiobiotin  (cytosol_0)
   Genes: kb|g.2938.peg.1338